# De Novo Triacylglycerol Biosynthesis TG(16:1(9Z)/18:2(9Z,12Z)/18:2(9Z,12Z)) (SMP0089579, PW090599)

Organism: Rattus norvegicus
Category: Metabolic

## Summary
A triglyceride (TG, triacylglycerol, TAG, or triacylglyceride) is an ester derived from glycerol and three fatty acids. Triglycerides are the main constituents of body fat in humans and other animals, as well as vegetable fat. They are also present in the blood to enable the bidirectional transference of adipose fat and blood glucose from the liver, and are a major component of human skin oils (Wikipedia). De novo biosynthesis of triglycerides is also known as the phosphatidic acid pathway, and it is mainly associated with the liver and adipose tissue. All membrane-localized enzymes are coloured dark green in the image. First, dihydroxyacetone phosphate (or glycerone phosphate) from glycolysis is used by the cytosolic enzyme glycerol-3-phosphate dehydrogenase [NAD(+)] to synthesize sn-glycerol 3-phosphate. Second, the mitochondrial outer membrane enzyme glycerol-3-phosphate acyltransferase esterifies an acyl-group to the sn-1 position of sn-glycerol 3-phosphate to form 1-acyl-sn-glycerol 3-phosphate (lysophosphatidic acid or LPA). The next three steps are localized to the endoplasmic reticulum membrane. The enzyme 1-acyl-sn-glycerol-3-phosphate acyltransferase converts LPA into phosphatidic acid (1,2-diacyl-sn-glycerol 3-phosphate) by esterifying an acyl-group to the sn-2 position of the glycerol backbone. Next, magnesium-dependent phosphatidate phosphatase catalyzes the conversion of phosphatidic acid into diacylglycerol. Last, the enzyme diacylglycerol O-acyltransferase synthesizes triacylglycerol from diacylglycerol and a fatty acyl-CoA.

## Proteins
Glycerol-3-phosphate dehydrogenase [NAD(+)] (Gpd1l, D3ZAP9); Glycerol-3-phosphate acyltransferase 2, mitochondrial (Gpat2, D3ZI76); 1-acylglycerol-3-phosphate O-acyltransferase 1; Lipin 2; Diacylglycerol O-acyltransferase 1 (Dgat1, Q9ERM3)

## Metabolites
Coenzyme A; DG(16:1(9Z)/18:2(9Z,12Z)/0:0); Dihydroxyacetone phosphate; Glycerol 3-phosphate; Hydrogen Ion; LPA(16:1(9Z)/0:0); Linoleoyl-CoA; NAD; NADH; PA(16:1(9Z)/18:2(9Z,12Z)); Palmitoleyl-CoA; Phosphate; TG(16:1(9Z)/18:2(9Z,12Z)/18:2(9Z,12Z))[iso3]; Water

## Reactions and transport
1. NADH + Dihydroxyacetone phosphate + Hydrogen Ion => NAD + Glycerol 3-phosphate; enzyme: Glycerol-3-phosphate dehydrogenase [NAD(+)], cytoplasmic (Gpd1l)
2. Palmitoleyl-CoA + Glycerol 3-phosphate => Coenzyme A + LPA(16:1(9Z)/0:0); enzyme: Glycerol-3-phosphate acyltransferase 2, mitochondrial (Gpat2)
3. Transport: LPA(16:1(9Z)/0:0) [Mitochondrial Outer Membrane] => LPA(16:1(9Z)/0:0) [Endoplasmic Reticulum Membrane]
4. Linoleoyl-CoA + LPA(16:1(9Z)/0:0) => Coenzyme A + PA(16:1(9Z)/18:2(9Z,12Z)); enzyme: 1-acylglycerol-3-phosphate O-acyltransferase 1
5. PA(16:1(9Z)/18:2(9Z,12Z)) + Water => DG(16:1(9Z)/18:2(9Z,12Z)/0:0) + Phosphate; enzyme: Lipin 2
6. Linoleoyl-CoA + DG(16:1(9Z)/18:2(9Z,12Z)/0:0) => Coenzyme A + TG(16:1(9Z)/18:2(9Z,12Z)/18:2(9Z,12Z))[iso3]; enzyme: Diacylglycerol O-acyltransferase (Dgat1)

## Linked pathways
Glycolysis via Dihydroxyacetone phosphate